Purine and Pyrimidine Biosynthesis in Escherichia coli (genome 562.48216)
Subsystem of BiGGr 562_48216, a genome-scale metabolic model of Escherichia coli (genome 562.48216). It holds 26 reactions and 21 genes.
The model file names no subsystems; reactions are grouped by the subsystem or pathway that their identifiers have in BiGG, VMH, KEGG or MetaCyc, so a group may be only a fragment of its pathway.

- (S)-dihydroorotate + water ⇌ N-carbamoyl-L-aspartate(2-) + hydron in the cytosol. dihydroorotase (EC 3.5.2.3), encoded by DMHIMHME_02853.
- hydron + orotidine 5'-phosphate(3-) → carbon dioxide + uridine 5'-monophosphate(2-) in the cytosol. orotidine-5'-phosphate decarboxylase (EC 4.1.1.23), encoded by DMHIMHME_02456.
- guanosine 5'-monophosphate(2-) + 2 hydron + NADPH(4-) → IMP(2-) + NADP(3-) + ammonium in the cytosol. GMP reductase (EC 1.7.1.7), encoded by DMHIMHME_03875.
- water + IMP(2-) ⇌ 5-formamido-1-(5-phospho-D-ribosyl)imidazole-4-carboxamide(2-) in the cytosol. IMP cyclohydrolase (EC 2.1.2.3, 3.5.4.10), encoded by DMHIMHME_04476.
- (6R)-10-formyltetrahydrofolate(2-) + 5-amino-1-(5-phospho-D-ribosyl)imidazole-4-carboxamide(2-) ⇌ 5-formamido-1-(5-phospho-D-ribosyl)imidazole-4-carboxamide(2-) + (6S)-5,6,7,8-tetrahydrofolate(2-) in the cytosol. phosphoribosylaminoimidazolecarboxamide formyltransferase (EC 2.1.2.3), encoded by DMHIMHME_04476.
- (6R)-10-formyltetrahydrofolate(2-) + N(1)-(5-phospho-beta-D-ribosyl)glycinamide(1-) ⇌ N(2)-formyl-N(1)-(5-phospho-beta-D-ribosyl)glycinamide(2-) + hydron + (6S)-5,6,7,8-tetrahydrofolate(2-) in the cytosol. phosphoribosylglycinamide formyltransferase (EC 2.1.2.2), encoded by DMHIMHME_01305.
- ATP(4-) + N(2)-formyl-N(1)-(5-phospho-beta-D-ribosyl)glycinamide(2-) + L-glutamine + water → ADP(3-) + 2-formamido-N(1)-(5-O-phosphonato-beta-D-ribosyl)acetamidine + L-glutamate(1-) + hydron + hydrogenphosphate in the cytosol. phosphoribosylformylglycinamidine synthase (EC 6.3.5.3), encoded by DMHIMHME_01250.
- ATP(4-) + glycine + 5-phospho-beta-D-ribosylaminium(1-) ⇌ ADP(3-) + N(1)-(5-phospho-beta-D-ribosyl)glycinamide(1-) + hydron + hydrogenphosphate in the cytosol. phosphoribosylglycinamide synthase (EC 6.3.4.13), encoded by DMHIMHME_04477.
- ATP(4-) + formate + N(1)-(5-phospho-beta-D-ribosyl)glycinamide(1-) → ADP(3-) + N(2)-formyl-N(1)-(5-phospho-beta-D-ribosyl)glycinamide(2-) + hydron + hydrogenphosphate in the cytosol. GAR transformylase-T (EC 2.1.2, 2.1.2.-), encoded by DMHIMHME_02018.
- water + IMP(2-) + NAD(1-) → hydron + NADH(2-) + 5'-xanthylate(2-) in the cytosol. IMP dehydrogenase (EC 1.1.1.205), encoded by DMHIMHME_01296.
- ATP(4-) + L-glutamine + water + 5'-xanthylate(2-) → adenosine 5'-monophosphate(2-) + L-glutamate(1-) + guanosine 5'-monophosphate(2-) + 2 hydron + diphosphate(3-) in the cytosol. GMP synthase (EC 6.3.5.2), encoded by DMHIMHME_01297.
- N(6)-(1,2-dicarboxylatoethyl)-AMP(4-) ⇌ adenosine 5'-monophosphate(2-) + fumarate(2-) in the cytosol. adenylsuccinate lyase (EC 4.3.2.2), encoded by DMHIMHME_02785.
- SAICAR(4-) ⇌ 5-amino-1-(5-phospho-D-ribosyl)imidazole-4-carboxamide(2-) + fumarate(2-) in the cytosol. adenylosuccinate lyase (EC 4.3.2.2), encoded by DMHIMHME_02785.
- (S)-dihydroorotate + fumarate(2-) → orotate + succinate(2-) in the cytosol. Fumarate dependent DHORD (EC 1.3.98.1), no gene assigned.
- orotidine 5'-phosphate(3-) + diphosphate(3-) ⇌ orotate + 5-O-phosphonato-alpha-D-ribofuranosyl diphosphate(5-) in the cytosol. orotate phosphoribosyltransferase (EC 2.4.2.10), encoded by DMHIMHME_00068.
- L-glutamine + water + 5-O-phosphonato-alpha-D-ribofuranosyl diphosphate(5-) → L-glutamate(1-) + diphosphate(3-) + 5-phospho-beta-D-ribosylaminium(1-) in the cytosol. glutamine phosphoribosyldiphosphate amidotransferase (EC 2.4.2.14), encoded by DMHIMHME_01463.
- ATP(4-) + ammonium + 5'-xanthylate(2-) → adenosine 5'-monophosphate(2-) + guanosine 5'-monophosphate(2-) + 2 hydron + diphosphate(3-) in the cytosol. GMP synthase (EC 6.3.5.2), encoded by DMHIMHME_01297.
- L-aspartate(1-) + GTP(4-) + IMP(2-) → N(6)-(1,2-dicarboxylatoethyl)-AMP(4-) + GDP(3-) + 2 hydron + hydrogenphosphate in the cytosol. adenylosuccinate synthase (EC 6.3.4.4), encoded by DMHIMHME_04265.
- (S)-dihydroorotate + menaquinone-8 → menaquinol-8 + orotate in the cytosol. dihydroorotic acid (menaquinone-8), encoded by DMHIMHME_02954.
- 5-amino-1-(5-phosphonato-D-ribosyl)imidazole-4-carboxylate ⇌ 5-carboxylatoamino-1-(5-O-phosphonato-D-ribosyl)imidazole(3-) in the cytosol. phosphoribosylaminoimidazole carboxylase (mutase rxn) (EC 5.4.99.18), encoded by DMHIMHME_03453.
- (S)-dihydroorotate + ubiquinone-8 → orotate + ubiquinol-8 in the cytosol. dihydoorotic acid dehydrogenase (quinone8), encoded by DMHIMHME_02954.
- ATP(4-) + L-glutamine + water + UTP(4-) → ADP(3-) + CTP(4-) + L-glutamate(1-) + 2 hydron + hydrogenphosphate in the cytosol. CTP synthase (glutamine) (EC 6.3.4.2), encoded by DMHIMHME_01063.
- 5-amino-1-(5-phosphonato-D-ribosyl)imidazole-4-carboxylate + L-aspartate(1-) + ATP(4-) → SAICAR(4-) + ADP(3-) + hydron + hydrogenphosphate in the cytosol. phosphoribosylaminoimidazolesuccinocarboxamide synthase (EC 6.3.2.6), encoded by DMHIMHME_01318.
- D-ribofuranose 5-phosphate(2-) + uracil ⇌ water + pseudouridine 5'-phosphate(2-) in the cytosol. yUMP synthetase, encoded by DMHIMHME_01608.
- ATP(4-) + pseudouridine → ADP(3-) + hydron + pseudouridine 5'-phosphate(2-) in the cytosol. pseudouridine kinase, encoded by DMHIMHME_01607.
- N(epsilon)-(5'-guanylyl)-N(alpha)-acetyl-L-lysine methyl ester(1-) + water → guanosine 5'-monophosphate(2-) + N(alpha)-acetyl-L-lysine methyl ester(1+) in the cytosol. Purine Nucleoside Phorphoramidase, encoded by DMHIMHME_02813.

Genes: DMHIMHME_02853, DMHIMHME_02456, DMHIMHME_02954, DMHIMHME_00068, DMHIMHME_04476, DMHIMHME_01296, DMHIMHME_03453, DMHIMHME_02785, DMHIMHME_01063, DMHIMHME_04265, DMHIMHME_01297, DMHIMHME_02018, DMHIMHME_01463, DMHIMHME_03875, DMHIMHME_01305, DMHIMHME_04477, DMHIMHME_01250, DMHIMHME_01318, DMHIMHME_01608, DMHIMHME_01607, DMHIMHME_02813